One subsystem of Path2Models BMID000000141271, a genome-scale metabolic model of Mycoplasma bovis (strain ATCC 25523 / PG45): 11 reactions and 22 genes.
The model assigns no subsystems; reactions are grouped by the KEGG pathway of their KEGG reaction, so a group may be only a fragment of its pathway. Arrows are two-way because the pipeline did not curate directions.

- D-fructofuranose 1,6-bisphosphate(4-) <=> D-glyceraldehyde 3-phosphate + glycerone phosphate in the intracellular. D-fructose-1,6-bisphosphate D-glyceraldehyde-3-phosphate-lyase (glycerone-phosphate-forming) (EC 4.1.2.13), encoded by fba [MBOVPG45_0088] or MetaCyc_GHDH_88_MONOMER.
- 3-phospho-D-glycerate <=> 2-phospho-D-glycerate in the intracellular. 2-Phospho-D-glycerate 2,3-phosphomutase (EC 5.4.2.1, 5.4.2.4), encoded by gpmI [MBOVPG45_0788] or MetaCyc_GHDH_787_MONOMER.
- H2O + phosphoenolpyruvate <=> 2-phospho-D-glycerate in the intracellular. 2-phospho-D-glycerate hydro-lyase (phosphoenolpyruvate-forming) (EC 4.2.1.11), encoded by eno [MBOVPG45_0409] or MetaCyc_GHDH_410_MONOMER.
- CoA + acetyl phosphate(2-) <=> acetyl-CoA(4-) + phosphate in the intracellular. acetyl-CoA:phosphate acetyltransferase (EC 2.3.1.8), encoded by MBOVPG45_RS00750 [MBOVPG45_0153] or MBOVPG45_RS01615 [MBOVPG45_0323] or MetaCyc_GHDH_153_MONOMER or MetaCyc_GHDH_324_MONOMER.
- H(+) + CO(2) + reduced ferredoxin + acetyl-CoA(4-) <=> CoA + oxidized ferredoxin + pyruvate in the intracellular. pyruvate:ferredoxin 2-oxidoreductase (CoA-acetylating) (EC 1.2.7.-, 1.2.7.1), encoded by MBOVPG45_RS00510 [MBOVPG45_0104] or MBOVPG45_RS00515 [MBOVPG45_0105] or lpdA [MBOVPG45_0108] or MBOVPG45_RS01625 [MBOVPG45_0325].
- H2O + pyruvate + ATP <=> 2 H(+) + AMP + phosphoenolpyruvate + phosphate in the intracellular. ATP:pyruvate,water phosphotransferase (EC 2.7.9.2), encoded by pyk [MBOVPG45_0158].
- acetyl phosphate(2-) + ADP <=> acetate + ATP in the intracellular. ATP:acetate phosphotransferase (EC 2.7.2.1, 2.7.2.15), encoded by MBOVPG45_RS00755 [MBOVPG45_0154] or MBOVPG45_RS01610 [MBOVPG45_0322] or MetaCyc_GHDH_154_MONOMER or MetaCyc_GHDH_323_MONOMER.
- H(+) + NADH(2-) + oxaloacetate <=> NAD(+) + (S)-malate in the intracellular. (S)-malate:NAD+ oxidoreductase (EC 1.1.1.299, 1.1.1.37, 1.1.1.38), encoded by MetaCyc_GHDH_327_MONOMER.
- (6R)-5,10-methylenetetrahydrofolate + H2O + glycine <=> L-serine + (6S)-5,6,7,8-tetrahydrofolate in the intracellular. 5,10-Methylenetetrahydrofolate:glycine hydroxymethyltransferase (EC 2.1.2.1), encoded by glyA [MBOVPG45_0079] or MetaCyc_GHDH_79_MONOMER.
- H2O + glycine + 5,10-methylenetetrahydromethanopterin(3-) <=> L-serine + 5,6,7,8-tetrahydromethanopterin(3-) in the intracellular. 5,10-methylenetetrahydromethanopterin:glycine hydroxymethyltransferase (EC 2.1.2.-, 2.1.2.1), encoded by glyA [MBOVPG45_0079].
- L-serine + glyoxylate <=> glycine + 3-hydroxypyruvate in the intracellular. L-Serine:glyoxylate aminotransferase (EC 2.6.1.45), encoded by glyA [MBOVPG45_0079].

Genes: fba, MetaCyc_GHDH_88_MONOMER, eno, MetaCyc_GHDH_410_MONOMER, gpmI, MetaCyc_GHDH_787_MONOMER, glyA, MetaCyc_GHDH_79_MONOMER, MBOVPG45_RS00750, MBOVPG45_RS01615, MetaCyc_GHDH_153_MONOMER, MetaCyc_GHDH_324_MONOMER, MBOVPG45_RS00755, MBOVPG45_RS01610, MetaCyc_GHDH_154_MONOMER, MetaCyc_GHDH_323_MONOMER, MBOVPG45_RS00510, MBOVPG45_RS00515, lpdA, MBOVPG45_RS01625, pyk, MetaCyc_GHDH_327_MONOMER

Subsystem: Methane metabolism